Model Exported from COBRA Toolbox (linnsandvik/Supplementary-data-Master-thesis): Carbohydrates (part 1 of 6)
Organism: Bacillus subtilis subsp. subtilis str. 168
1742 reactions and 1146 genes.

- 2 C00430 => 2 C00001 + C00080 + C00931 in the cytoplasm. 5-Aminolevulinate hydro-lyase(adding 5-aminolevulinate and, encoded by hemB.
- C00013 + C00001 => 2 C00009 + 2 C00080 in the cytoplasm. Pyrophosphate phosphohydrolase, encoded by ppaC or ppaX.
- C00001 + 3 C00080 + C01010 => 2 C00011 + 2 C00014 in the cytoplasm. Urea-1-carboxylate amidohydrolase, encoded by pxpB.
- C00080 + C00288 <=> C00001 + C00011 in the cytoplasm. Carbonic acid hydro-lyase, encoded by ytiB or yvdA.
- C00003 + C00010 + C00222 <=> C00011 + C00004 + C00024 in the cytoplasm. 3-Oxopropanoate:NAD+ oxidoreductase (decarboxylating,, encoded by iolA.
- C00009 + C00080 + C00024 <=> C00010 + C00227 in the cytoplasm. Acetyl-CoA:orthophosphate acetyltransferase, encoded by pta.
- C00001 + C00227 => C00009 + 2 C00080 + C00033 in the cytoplasm. Acetyl phosphate phosphohydrolase, encoded by acyP.
- C00080 + C00002 + C00010 + C00033 => C00013 + C00020 + C00024 in the cytoplasm. Acetate:CoA ligase (AMP-forming), encoded by ytcI or acsA.
- C00002 + C00020 => 2 C00008 in the cytoplasm. ATP:AMP phosphotransferase, encoded by adk.
- C00008 + C00074 => C00022 + C00002 in the cytoplasm. ATP:pyruvate O2-phosphotransferase, encoded by pyk.
- C00001 + C00002 => C00009 + C00080 + C00008 in the cytoplasm. ATP phosphohydrolase (protein-secreting), no gene assigned.
- C00002 + C00010 + C00042 <=> C00009 + C00008 + C00091 in the cytoplasm. Succinate:CoA ligase (ADP-forming), encoded by sucC and sucD.
- C00080 + C00002 + C00197 <=> C00008 + C00236 in the cytoplasm. ATP:3-phospho-D-glycerate 1-phosphotransferase, encoded by pgk.
- C00009 + C00003 + C00118 <=> C00004 + C00236 in the cytoplasm. D-Glyceraldehyde-3-phosphate:NAD+ oxidoreductase(phosphorylating), encoded by gapA.
- C00005 + C00236 => C00009 + C00006 + C00118 in the cytoplasm. D-Glyceraldehyde-3-phosphate:NADP+ oxidoreductase(phosphorylating), encoded by gapB.
- C00118 <=> C00111 in the cytoplasm. D-Glyceraldehyde-3-phosphate ketol-isomerase, encoded by tpiA or iolH.
- C00003 + C00093 <=> C00080 + C00004 + C00111 in the cytoplasm. sn-Glycerol-3-phosphate:NAD+ 2-oxidoreductase, encoded by gpsA.
- C00001 + C00111 => C00009 + C00080 + C00184 in the cytoplasm. Glycerone phosphate phosphohydrolase (alkaline optimum), encoded by phoB or phoA.
- C00003 + C00116 <=> C00080 + C00004 + C00184 in the cytoplasm. Glycerol:NAD+ oxidoreductase, no gene assigned.
- C00184 [extracellular] <=> C00184 [cytoplasm]. Dihydroxyacetone transport via facilitated diffusion, no gene assigned.
- C00080 + C00022 + C00068 => C00011 + C05125 in the cytoplasm. pyruvate:thiamin diphosphate acetaldehydetransferase, encoded by (pdhA and pdhB) or (ilvH and ilvB) or alsS.
- C00068 + C00900 <=> C00022 + C05125 in the cytoplasm. 2-Acetolactate pyruvate-lyase (carboxylating), encoded by (ilvH and ilvB) or alsS.
- C05125 + C15972 <=> C00068 + C16255 in the cytoplasm. 2-(alpha-Hydroxyethyl)thiamine diphosphate:lipoamide, encoded by pdhA and pdhB.
- C00024 + C15973 <=> C00010 + C16255 in the cytoplasm. acetyl-CoA:enzyme N6-(dihydrolipoyl)lysine S-acetyltransferase, encoded by pdhC.
- 2 C00024 <=> C00010 + C00332 in the cytoplasm. Acetyl-CoA:acetyl-CoA C-acetyltransferase, encoded by yhfS or mmgA or fadA.
- C00091 + C00164 <=> C00332 + C00042 in the cytoplasm. Succinyl-CoA:3-oxo-acid CoA-transferase, encoded by scoB and scoA.
- C00164 + C00136 <=> C00332 + C00246 in the cytoplasm. Butanoyl-CoA:acetoacetate CoA-transferase, encoded by scoB and scoA.
- C00003 + C01144 <=> C00080 + C00004 + C00332 in the cytoplasm. (S)-3-Hydroxybutanoyl-CoA:NAD+ oxidoreductase, encoded by fadN.
- C00006 + C01144 <=> C00080 + C00005 + C00332 in the cytoplasm. (S)-3-Hydroxybutanoyl-CoA:NADP+ oxidoreductase, encoded by mmgB.
- C00001 + C00024 + C00332 => C00080 + C00010 + C00356 in the cytoplasm. (S)-3-Hydroxy-3-methylglutaryl-CoA acetoacetyl-CoA-lyase, encoded by pksG.
- C00024 + C00037 <=> C00010 + C03508 in the cytoplasm. Succinyl-CoA:glycine C-succinyl-transferase(decarboxylating), encoded by kbl.
- C00009 + C00080 + C00100 <=> C00010 + C02876 in the cytoplasm. acetyl-CoA:phosphate acetyltransferase, encoded by pta.
- C00024 + C00100 <=> C00010 + C03344 in the cytoplasm. Propanoyl-CoA:acetyl-CoA C-acyltransferase, encoded by fadA or yhfS or mmgA.
- C00003 + C04405 <=> C00080 + C00004 + C03344 in the cytoplasm. (2S,3S)-3-hydroxy-2-methylbutanoyl-CoA:NAD+ oxidoreductase, encoded by fadN.
- 2 C00025 + C00139 <=> 2 C00080 + C00064 + C00026 + C00138 in the cytoplasm. L-Glutamate:ferredoxin oxidoreductase (transaminating), encoded by yerD.
- C00080 + C00064 + C00026 + C00005 => 2 C00025 + C00006 in the cytoplasm. L-Glutamate:NADP+ oxidoreductase (transaminating), encoded by gltB and gltA.
- C00080 + C00025 + C00002 => C00008 + C03287 in the cytoplasm. ATP:L-glutamate 5-phosphotransferase, encoded by proB or proJ.
- C00008 + C00342 => C00001 + C00206 + C00343 in the cytoplasm. Ribonucleotide reductase: ADP, encoded by (nrdE and nrdF and nrdI) or (nrdE and nrdF and nrdFB and nrdEB and nrdI).
- C00001 + C01674 <=> 2 C00140 in the cytoplasm. Hexosaminidase, encoded by nagZ.
- C00140 + C00002 => C00008 + C00357 in the cytoplasm. D-Mannitol:NAD+ 2-oxidoreductase, no gene assigned.
- C00498 + cpd15302 <=> C00008 + C00182 in the cytoplasm. glycogen synthase (ADPGlc) (EC 2.4.1.21), encoded by glgA.
- 4 C00080 [extracellular] + C00009 [cytoplasm] + C00008 [cytoplasm] => C00001 [cytoplasm] + 3 C00080 [cytoplasm] + C00002 [cytoplasm]. ATP synthase (four protons for one ATP) (EC 3.6.3.14, 7.1.2.2), encoded by atpC and atpD and atpG and atpA and atpH and atpF and atpE and atpB and atpI.
- C00002 => C00013 + C00575 in the cytoplasm. ATP pyrophosphate-lyase (cyclizing), encoded by yjbK.
- C00075 + C00103 <=> C00013 + C00029 in the cytoplasm. UTP:alpha-D-glucose-1-phosphate uridylyltransferase, encoded by yngB or ytdA or Bsu3567 or gtaB.
- C00075 + C04501 <=> C00013 + C00043 in the cytoplasm. UTP:N-acetyl-alpha-D-glucosamine-1-phosphate uridylyltransferase, encoded by glmU.
- C00075 + C00446 <=> C00013 + C00052 in the cytoplasm. UTP:alpha-D-hexose-1-phosphate uridylyltransferase, encoded by galT.
- C00063 + C00093 <=> C00013 + C00513 in the cytoplasm. CTP:sn-glycerol-3-phosphate cytidylyltransferase, encoded by tagD.
- 45 C00513 + C04881 <=> 45 C00055 + cpd15661 in the cytoplasm. CDP-glycerol:poly(glycerophosphate) glycerophosphotransferase (EC 2.7.8.12), encoded by tagB and tagF.
- 45 C00002 + 45 C00133 + cpd15661 => 45 C00013 + 45 C00020 + cpd15663 in the cytoplasm. D-alanine-poly(phosphoribitol) ligase (EC 6.1.1.13), encoded by dltA and dltB and dltC and dltD.
- cpd15663 + cpd15666 <=> C00348 + cpd15668 in the cytoplasm. Teichoic acid (D-alanine substituted) export (EC 3.6.3.40), encoded by tagH and tagG.
- C04882 + C00348 <=> C00105 + C05897 in the cytoplasm. UDPMurAc(oyl-L-Ala-D-gamma-Glu-L-Lys-D-Ala-D-Ala):undecaprenyl-, encoded by mraY.
- C00002 + C00105 => C00008 + C00015 in the cytoplasm. ATP:nucleoside-phosphate phosphotransferase, encoded by pyrH.
- C00002 + C00015 => C00008 + C00075 in the cytoplasm. ATP:nucleoside-diphosphate phosphatransferase, encoded by ndk.
- C00075 + C00475 => C00015 + C00055 in the cytoplasm. UTP:cytidine 5'-phosphotransferase, encoded by udk.
- C00001 + C00055 => C00009 + C00080 + C00475 in the cytoplasm. Cytidine-5'-monophosphate phosphohydrolase, encoded by yfkN or pynN.
- C00002 + C00475 => C00008 + C00055 in the cytoplasm. ATP:cytidine 5'-phosphotransferase, encoded by udk.
- C00002 + C00055 => C00008 + C00112 in the cytoplasm. ATP:CMP phosphotransferase, encoded by cmk.
- C00002 + C00112 => C00008 + C00063 in the cytoplasm. ATP:nucleoside-diphosphate phosphatransferase, encoded by ndk.
- C00103 + C00063 <=> C00013 + C00501 in the cytoplasm. CTP:D-glucose-1-phosphate cytidylyltransferase, encoded by spmH.
- C00501 => C00001 + C01219 in the cytoplasm. CDPglucose 4,6-hydro-lyase, encoded by spmG.
- C00001 + C00208 <=> 2 C00267 in the cytoplasm. alpha-D-Glucoside glucohydrolase, encoded by yugT.
- C00001 + C00089 <=> C00267 + C00095 in the cytoplasm. R06088, encoded by yugT.
- C00002 + C00095 => C00008 + C05345 in the cytoplasm. ATP:D-fructose 6-phosphotransferase, encoded by gmuE or ydjE.
- C00064 + C05345 <=> C00025 + C00352 in the cytoplasm. L-Glutamine:D-fructose-6-phosphate aminotransferase (hexose, encoded by glmS.
- C00001 + C00352 => C00014 + C05345 in the cytoplasm. D-Glucosamine-6-phosphate ketol-isomerase(deaminating), encoded by gamA or nagBA.
- C00275 <=> C05345 in the cytoplasm. D-mannose-6-phosphate aldose-ketose-isomerase, encoded by manA or pmiA or gmuF.
- C00118 + C05382 <=> C05345 + C00279 in the cytoplasm. Sedoheptulose-7-phosphate:D-glyceraldehyde-3-phosphate, encoded by tal.
- C00001 + C00074 + C00279 => C00009 + C00080 + C04691 in the cytoplasm. Phosphoenolpyruvate:D-erythrose-4-phosphate, encoded by aroX.
- C04691 => C00009 + C00080 + C00944 in the cytoplasm. 2-Dehydro-3-deoxy-D-arabino-heptonate 7-phosphate phosphate-lyase, encoded by aroB.
- C00944 => C00001 + C02637 in the cytoplasm. 3-Dehydroquinate hydro-lyase, encoded by aroC or yqhS.
- C00006 + C00493 <=> C00080 + C00005 + C02637 in the cytoplasm. Shikimate:NADP+ 5-oxidoreductase, encoded by aroE.
- C00001 + 2 C00080 + C00086 => C00011 + 2 C00014 in the cytoplasm. Urea amidohydrolase, encoded by ureC and ureB and ureA.
- C00003 + C00010 + C06002 <=> C00011 + C00004 + C00100 in the cytoplasm. (S)-Methylmalonate semialdehyde:NAD+ oxidoreductase (CoA-propanoylating), encoded by iolA.
- C00011 + C00002 + C01037 => C00009 + 3 C00080 + C00008 + C01909 in the cytoplasm. 7,8-Diaminononanoate:carbon-dioxide cyclo-ligase, encoded by bioD.
- C00019 + C01909 + C00087 => C00080 + C00073 + C05198 + C00120 in the cytoplasm. Biotin synthase (EC 2.8.1.6), encoded by bioB.
- 2 C00019 + C03263 <=> 2 C00011 + 2 C00073 + C01079 + 2 C05198 in the cytoplasm. coproporphyrinogen-III:S-adenosyl-L-methionine, encoded by hemN or hemZ.
- 4 C00080 + C01051 <=> 4 C00011 + C03263 in the cytoplasm. Uroporphyrinogen-III carboxy-lyase, encoded by hemE.
- 2 C00080 + C01563 <=> C00011 + C00014 in the cytoplasm. carbamate hydro-lyase, no gene assigned.
- C00011 [extracellular] <=> C00011 [cytoplasm]. CO2 transport via diffusion, no gene assigned.
- 2 C00080 + cpd15553 <=> C00011 + cpd15529 in the cytoplasm. Phosphatidylserine decarboxylase (n-C14:0) (EC 4.1.1.65), encoded by psd.
- 2 C00080 + cpd15555 <=> C00011 + cpd15531 in the cytoplasm. Phosphatidylserine decarboxylase (n-C16:0) (EC 4.1.1.65), encoded by psd.
- 2 C00080 + cpd15557 <=> C00011 + cpd15533 in the cytoplasm. Phosphatidylserine decarboxylase (n-C18:0) (EC 4.1.1.65), encoded by psd.
- 2 C00080 + cpd15689 <=> C00011 + cpd15695 in the cytoplasm. isoheptadecanoyl-phosphatidylserine decarboxylase (EC 4.1.1.65), encoded by psd.
- 2 C00080 + cpd15690 <=> C00011 + cpd15696 in the cytoplasm. anteisoheptadecanoyl-phosphatidylserine decarboxylase (EC 4.1.1.65), encoded by psd.
- 2 C00080 + cpd15691 <=> C00011 + cpd15697 in the cytoplasm. isotetradecanoyl-phosphatidylserine decarboxylase (EC 4.1.1.65), encoded by psd.
- 2 C00080 + cpd15692 <=> C00011 + cpd15698 in the cytoplasm. isopentadecanoyl-phosphatidylserine decarboxylase (EC 4.1.1.65), encoded by psd.
- 2 C00080 + cpd15693 <=> C00011 + cpd15699 in the cytoplasm. anteisopentadecanoyl-phosphatidylserine decarboxylase (EC 4.1.1.65), encoded by psd.
- 2 C00080 + cpd15694 <=> C00011 + cpd15700 in the cytoplasm. isohexadecanoyl-phosphatidylserine decarboxylase (EC 4.1.1.65), encoded by psd.
- 0.005699 cpd15536 + 0.02308 cpd15538 + 0.007846 cpd15540 + 0.01816 cpd15529 + 0.07327 cpd15531 + 0.02483 cpd15533 + 0.006735 cpd15736 + 0.004053 cpd15715 + 0.02855 cpd15734 + 0.008216 cpd15740 + 0.1262 cpd15696 + 0.02224 cpd15743 + 0.01074 cpd15727 + 0.0002781 cpd15799 + 0.05369 cpd15695 + 0.008684 cpd15697 + 0.1459 cpd15698 + 0.2473 cpd15699 + 0.0341 cpd15700 + 0.008709 cpd15707 + 0.002095 cpd15708 + 0.003029 cpd15709 + 0.006468 cpd15710 + 0.0152 cpd15711 + 0.001002 cpd15712 + 0.0171 cpd15713 + 0.02897 cpd15714 + 0.01694 cpd15722 + 0.03982 cpd15723 + 0.002726 cpd15724 + 0.04589 cpd15725 + 0.07776 cpd15726 + 0.01447 cpd15728 + 0.003517 cpd15729 + 0.004989 cpd15730 + 0.0107 cpd15731 + 0.02515 cpd15732 + 0.001682 cpd15733 + 0.04838 cpd15735 + 0.01119 cpd15737 + 0.00276 cpd15738 + 0.003807 cpd15739 + 0.01931 cpd15741 + 0.00132 cpd15742 + 0.03768 cpd15744 + 0.005208 cpd15745 + 0.002845 cpd15782 + 0.0006934 cpd15783 + 0.0009777 cpd15784 + 0.0021 cpd15785 + 0.004935 cpd15786 + 0.0003316 cpd15787 + 0.005621 cpd15788 + 0.009523 cpd15789 + 0.001324 cpd15790 + 0.0005977 cpd15791 + 0.0001484 cpd15792 + 0.0002022 cpd15793 + 0.0004375 cpd15794 + 0.001028 cpd15795 + 0.001192 cpd15797 + 0.002019 cpd15798 <=> cpd15800 in the cytoplasm. Lipid composition reaction (B. subtilis), no gene assigned.
- C00014 + C00002 + C00857 => C00013 + C00003 + C00020 in the cytoplasm. Deamino-NAD+:ammonia ligase (AMP-forming), encoded by nadE.
- C00001 + C00020 => C00009 + C00080 + C00212 in the cytoplasm. Adenosine 5'-monophosphate phosphohydrolase, encoded by yfkN or pynN.
- C00001 + C00021 <=> C00212 + C00155 in the cytoplasm. S-Adenosyl-L-homocysteine hydrolase, no gene assigned.
- C00009 + C00080 + C00212 <=> C00147 + C00620 in the cytoplasm. Adenosine:orthophosphate ribosyltransferase, encoded by pupG or deoD.
- C00147 + C00119 => C00013 + C00020 in the cytoplasm. AMP:pyrophosphate phosphoribosyltransferase, encoded by apt.
- C03794 <=> C00020 + C00122 in the cytoplasm. N6-(1,2-Dicarboxyethyl)AMP AMP-lyase, encoded by purB.
- C16238 + C16240 <=> C00080 + C00020 + C16237 in the cytoplasm. rxn07585, encoded by lipM.
- C00020 [extracellular] + C00080 [extracellular] <=> C00080 [cytoplasm] + C00020 [cytoplasm]. AMP transport in/out via proton symport, no gene assigned.
- C00080 + C00019 => C00011 + C01137 in the cytoplasm. S-Adenosyl-L-methionine carboxy-lyase, encoded by speD.
- C01137 + C00134 <=> C00080 + C00170 + C00315 in the cytoplasm. S-Adenosylmethioninamine:putrescine 3-aminopropyltransferase, encoded by speE.
- C00001 + C00170 <=> C00147 + C03089 in the cytoplasm. Methylthioadenosine methylthioribohydrolase, encoded by mtnN.
- C00002 + C03089 => C00008 + C04188 in the cytoplasm. ATP:S5-methyl-5-thio-D-ribose 1-phosphotransferase, encoded by mtnK.
- C04188 <=> C04582 in the cytoplasm. 5-Methylthio-5-deoxy-D-ribose-1-phosphate ketol-isomerase, encoded by mtnA.
- C04582 => C00001 + C15650 in the cytoplasm. S-Methyl-5-thio-D-ribulose-1-phosphate hydro-lyase, encoded by mtnB.
- C00001 + 4 C00931 => 4 C00014 + C01024 in the cytoplasm. Porphobilinogen ammonia-lyase (polymerizing), encoded by hemC.
- C01024 <=> C00001 + C01051 in the cytoplasm. Hydroxymethylbilane hydro-lyase(cyclizing), encoded by hemD or nasF or yjjA.
- C00001 + C00002 + C00073 => C00013 + C00009 + C00019 in the cytoplasm. ATP:L-methione S-adenosyltransferase, encoded by metK.
- C00009 + 2 C00080 + C00007 + C00022 => C00011 + C00027 + C00227 in the cytoplasm. Pyruvate:oxygen 2-oxidoreductase (phosphorylating), encoded by poxB.
- 2 C00027 => 2 C00001 + C00007 in the cytoplasm. hydrogen-peroxide:hydrogen-peroxide oxidoreductase, encoded by katX or katE or katA.
- C00001 + C00054 => C00009 + C00080 + C00020 in the cytoplasm. Adenosine 3',5'-bisphosphate 3'(2')-phosphohydrolase, no gene assigned.
- C00001 + C00025 + C00003 <=> C00080 + C00014 + C00026 + C00004 in the cytoplasm. L-Glutamate:NAD+ oxidoreductase (deaminating), encoded by gudB or rocG.
- C00026 + C00041 <=> C00022 + C00025 in the cytoplasm. L-Alanine:2-oxoglutarate aminotransferase, no gene assigned.
- C00001 + C00003 + C01165 <=> 2 C00080 + C00025 + C00004 in the cytoplasm. L-Glutamate 5-semialdehyde:NAD+ oxidoreductase, encoded by rocA or putC.
- C00001 + C00006 + C00433 <=> 2 C00080 + C00026 + C00005 in the cytoplasm. 2,5-dioxopentanoate:NADP+ 5-oxidoreductase, encoded by gucD.
- C00080 + C00026 => C00011 + C00232 in the cytoplasm. 2-Oxoglutarate carboxy-lyase, encoded by menD.
- C00001 + C00006 + C00232 <=> 2 C00080 + C00005 + C00042 in the cytoplasm. Succinate-semialdehyde:NADP+ oxidoreductase, encoded by gabD.
- C00080 + C05379 => C00011 + C00026 in the cytoplasm. Oxalosuccinate:NADP+ oxidoreductase (decarboxylating), encoded by icd.
- C00026 + C00049 <=> C00025 + C00036 in the cytoplasm. L-Aspartate:2-oxoglutarate aminotransferase, encoded by aspB or bacF or yhdR.
- C00014 + C00025 + C00002 => C00009 + C00080 + C00064 + C00008 in the cytoplasm. L-Glutamate:ammonia ligase (ADP-forming), encoded by glnA.
- C00001 + 2 C00003 + C00029 <=> 3 C00080 + 2 C00004 + C00167 in the cytoplasm. UDPglucose:NAD+ oxidoreductase, encoded by tuaD or ytcA or uglF.
- C14818 + C02191 <=> 2 C00080 + C00032 in the cytoplasm. Protoporphyrin ferro-lyase, encoded by hemH.
- C00080 + C00002 + C00033 => C00008 + C00227 in the cytoplasm. ATP:acetate phosphotransferase, encoded by ackA.
- C00080 + C00002 + C00036 => C00011 + C00008 + C00074 in the cytoplasm. ATP:oxaloacetate carboxy-lyase (transphosphorylating), encoded by pckA.
- C00631 <=> C00001 + C00074 in the cytoplasm. 2-Phospho-D-glycerate hydro-lyase, encoded by eno.
- C00001 + C00021 <=> C00147 + C03539 in the cytoplasm. S-Adenosyl-L-homocysteine homocysteinylribohydrolase, encoded by mtnN.
- C00001 + C00080 + C00147 => C00014 + C00262 in the cytoplasm. Adenine aminohydrolase, encoded by adeC or yerA.
- C00119 + C00262 => C00013 + C00130 in the cytoplasm. IMP:pyrophosphate phosphoribosyltransferase, encoded by hprT.
- C00001 + C00130 => C00009 + C00080 + C00294 in the cytoplasm. Inosine 5'-monophosphate phosphohydrolase, encoded by yfkN or pynN.
- C00003 + C00149 <=> C00080 + C00004 + C00036 in the cytoplasm. (S)-malate:NAD+ oxidoreductase, encoded by yjmC or mdh.
- C00001 + C00003 + C00041 <=> C00080 + C00014 + C00022 + C00004 in the cytoplasm. L-Alanine:NAD+ oxidoreductase (deaminating), encoded by ald.
- C00080 + C00680 => C00011 + C00047 in the cytoplasm. meso-2,6-Diaminoheptanedioate carboxy-lyase, encoded by lysA.
- C00047 <=> C01142 in the cytoplasm. L-Lysine 2,3-aminomutase, encoded by kamA.
- C00080 + C00047 => C00011 + C01672 in the cytoplasm. L-Lysine carboxy-lyase, encoded by yaaO or yvdD.
- C00002 + C00047 + C01646 => C00013 + C00020 + C01931 in the cytoplasm. L-Lysine:tRNALys ligase (AMP-forming), encoded by lysS.
- 0.2097 C02839 + 0.5051 C00886 + 0.3653 C02163 + 0.2801 C03402 + 0.1073 C03125 + 0.7723 C02412 + 0.1546 C02988 + 0.5107 C03127 + 0.6555 C02047 + 0.6114 C01931 + 0.2145 C02430 + 0.3329 C03511 + 0.3041 C02702 + 0.4091 C02553 + 0.3526 C02992 + 0.1028 C03512 + 0.5807 C02554 + 0.4928 C02282 + 0.4928 C02987 + 0.2801 C02984 <=> 0.2097 C00787 + 0.5051 C01635 + 0.3653 C01636 + 0.2801 C01637 + 0.1073 C01639 + 0.4928 C01640 + 0.7723 C01642 + 0.1546 C01643 + 0.5107 C01644 + 0.6555 C01645 + 0.6114 C01646 + 0.2145 C01647 + 0.3329 C01648 + 0.3041 C01649 + 0.4091 C01650 + 0.3526 C01651 + 0.1028 C01652 + 0.5807 C01653 + 0.4928 C01641 + 0.2801 C01638 + C00017 in the cytoplasm. Protein synthesis (B. subtilis), encoded by tilS and rpmGB and rplA and rplJ and rplL and rpsL and rpsG and rpsJ and rplC and rplD and rplW and rplB and rpsS and rplV and rpsC and rplP and rpmC and rpsQ and rplNA and rplX and rplE and rpsNA and rpsH and rplF and rplR and rpsE and rpmD and rplO and rpmJ and rpsM and rpsK and rplQ and rplM and rpsI and rpmF and rpmB and rpsP and rplS and rpsB and rpsO and rpmGA and rpsU and rpsT and rpmA and rplU and rplT and rpmI and rpsD and rpmEA and rplI and rpsR and rpsF and rpmH and fmt.
- C00002 + C00041 + C01635 => C00013 + C00020 + C00886 in the cytoplasm. L-Alanine:tRNA(Ala) ligase (AMP-forming), encoded by alaS.
- C00013 + C01185 <=> C00080 + C00119 + C00253 in the cytoplasm. Nicotinate D-ribonucleotide:pyrophosphate phosphoribosyltransferase, encoded by pncB.
- C00119 + C00106 => C00013 + C00105 in the cytoplasm. UMP:pyrophosphate phosphoribosyltransferase, encoded by pyrR or upp.
- C00103 + C00459 <=> C00013 + C00842 in the cytoplasm. dTTP:alpha-D-glucose-1-phosphate thymidylyltransferase, encoded by spsI.
- C00080 + C04327 + C04752 <=> C00013 + C01081 in the cytoplasm. 2-Methyl-4-amino-5-hydroxymethylpyrimidine-diphosphate:4-methyl-5-, encoded by thiE or tenI or thiC.
- C00063 + C11434 <=> C00013 + C11435 in the cytoplasm. CTP: 2-C-Methyl-D-erythritol 4-phosphate cytidylyltransferase, encoded by ispD.
- C00002 + C11435 => C00008 + C11436 in the cytoplasm. ATP: 4-(Cytidine 5'-diphospho)-2-C-methyl-D-erythritol, encoded by ispE.
- C11436 => C00055 + C11453 in the cytoplasm. 2-Phospho-4-(cytidine 5'-diphospho)-2-C-methyl-D-erythritol, encoded by ispF.
- C02315 + C11453 => C00001 + C02582 + C11811 in the cytoplasm. (E)-4-hydroxy-3-methylbut-2-en-1-yl-diphosphate:protein-disulfide (EC 1.17.4.3), encoded by ispG.
- C00080 + C00005 + C11811 => C00001 + C00006 + C00129 in the cytoplasm. isopentenyl-diphosphate:NAD(P)+ oxidoreductase, encoded by ispH.
- C00001 + C00022 + C00002 => C00009 + C00080 + C00020 + C00074 in the cytoplasm. ATP:pyruvate,water phosphotransferase, encoded by yppS.
- C00006 + C00160 <=> C00080 + C00005 + C00048 in the cytoplasm. Glycolate:NADP+ oxidoreductase, encoded by yvcT.
- C00041 + C00048 <=> C00022 + C00037 in the cytoplasm. L-Alanine:glyoxylate aminotransferase, encoded by pucG.
- C00001 + C00007 + C00037 => C00014 + C00027 + C00048 in the cytoplasm. Aminoacetic acid:oxygen oxidoreductase (deaminating), encoded by thiO.
- C05946 <=> C00022 + C00048 in the cytoplasm. 4-Hydroxy-2-oxoglutarate glyoxylate-lyase, encoded by kdgA.
- C00003 + C00160 <=> C00080 + C00004 + C00048 in the cytoplasm. Glycolate:NAD+ oxidoreductase, encoded by yvcT.
- C00048 [extracellular] + C00080 [extracellular] <=> C00080 [cytoplasm] + C00048 [cytoplasm]. glyoxylate transport in via proton symport, no gene assigned.
- C00001 + C00003 + C00048 <=> 2 C00080 + C00004 + C00209 in the cytoplasm. aldehyde dehydrogenase (glyoxylate, NAD), encoded by dhaS or aldY or aldX or vdhT or ywdH.
- C00001 + 2 C00080 + C00603 => C00011 + 2 C00014 + C00048 in the cytoplasm. Ureidoglycolate amidohydrolase (decarboxylating), no gene assigned.
- C00014 + C00002 + C00075 => C00009 + 2 C00080 + C00008 + C00063 in the cytoplasm. UTP:ammonia ligase(ADP-forming), encoded by pyrG.
- C00063 + C00270 => C00013 + C00128 in the cytoplasm. CTP:N-acylneuraminate cytidylyltransferase, encoded by spsG.
- 0.884 C00131 + 0.6692 C00286 + 0.8807 C00459 + 0.6684 C00458 <=> 3.1023 C00013 + C00039 in the cytoplasm. DNA synthesis, encoded by (dpoL and dnaA and dnaB and dnaC and dnaD and dnaEC and dnaG and dnaI and dnaN and dnaX and holA and holB and ligA and pcrA and polC and priA and ssbA and gyrA and gyrB and hbs and parC and parE and smc and topA and scpA and spcB and bsuMA and yoqV) or (dnaA and dnaB and dnaC and dnaD and dnaEC and dnaG and dnaI and dnaN and dnaX and holA and holB and ligA and pcrA and polC and priA and ssbA and gyrA and gyrB and hbs and parC and parE and smc and topA and scpA and spcB and bsuMA and ligD).
- C00063 + cpd15522 <=> C00013 + cpd15423 in the cytoplasm. CDP-diacylglycerol synthetase (n-C14:0) (EC 2.7.7.41), encoded by cdsA.
- C00093 + cpd15423 <=> C00055 + cpd15543 in the cytoplasm. Phosphatidylglycerol synthase (n-C14:0) (EC 2.7.8.5), encoded by pgsA.
- C00475 + C00081 <=> C00055 + C00104 in the cytoplasm. ITP:cytidine 5'-phosphotransferase, encoded by udk.
- C00055 [extracellular] + C00080 [extracellular] <=> C00080 [cytoplasm] + C00055 [cytoplasm]. CMP transport in/out via proton symport, no gene assigned.
- C00093 + cpd15419 <=> C00055 + cpd15545 in the cytoplasm. Phosphatidylglycerol synthase (n-C16:0) (EC 2.7.8.5), encoded by pgsA.
- C00093 + cpd15421 <=> C00055 + cpd15547 in the cytoplasm. Phosphatidylglycerol synthase (n-C18:0) (EC 2.7.8.5), encoded by pgsA.
- C00093 + cpd15683 <=> C00055 + cpd15716 in the cytoplasm. isoheptadecanoyl-CDPdiacylglycerol:sn-glycerol-3-phosphate 3-phosphatidyltransferase (EC 2.7.8.5), encoded by pgsA.
- C00093 + cpd15684 <=> C00055 + cpd15717 in the cytoplasm. anteisoheptadecanoyl-CDPdiacylglycerol:sn-glycerol-3-phosphate 3-phosphatidyltransferase (EC 2.7.8.5), encoded by pgsA.
- C00093 + cpd15685 <=> C00055 + cpd15718 in the cytoplasm. isotetradecanoyl-CDPdiacylglycerol:sn-glycerol-3-phosphate 3-phosphatidyltransferase (EC 2.7.8.5), encoded by pgsA.
- C00093 + cpd15686 <=> C00055 + cpd15719 in the cytoplasm. isopentadecanoyl-CDPdiacylglycerol:sn-glycerol-3-phosphate 3-phosphatidyltransferase (EC 2.7.8.5), encoded by pgsA.
- C00093 + cpd15687 <=> C00055 + cpd15720 in the cytoplasm. anteisopentadecanoyl-CDPdiacylglycerol:sn-glycerol-3-phosphate 3-phosphatidyltransferase (EC 2.7.8.5), encoded by pgsA.
- C00093 + cpd15688 <=> C00055 + cpd15721 in the cytoplasm. isohexadecanoyl-CDPdiacylglycerol:sn-glycerol-3-phosphate 3-phosphatidyltransferase (EC 2.7.8.5), encoded by pgsA.
- 24 C00513 + cpd15728 <=> 24 C00055 + cpd15746 in the cytoplasm. palmitoyl-lipoteichoic acid synthesis (n=24), linked, unsubstituted (EC 2.7.8.12), encoded by tagF.
- 24 C00513 + cpd15729 <=> 24 C00055 + cpd15747 in the cytoplasm. myristoyl-lipoteichoic acid synthesis (n=24), linked, unsubstituted (EC 2.7.8.12), encoded by tagF.
- 24 C00513 + cpd15730 <=> 24 C00055 + cpd15748 in the cytoplasm. stearoyl-lipoteichoic acid synthesis (n=24), linked, unsubstituted (EC 2.7.8.12), encoded by tagF.
- 24 C00513 + cpd15731 <=> 24 C00055 + cpd15749 in the cytoplasm. isoheptadecanoyl-lipoteichoic acid synthesis (n=24), linked, unsubstituted (EC 2.7.8.12), encoded by tagF.
- 24 C00513 + cpd15732 <=> 24 C00055 + cpd15750 in the cytoplasm. anteisoheptadecanoyl-lipoteichoic acid synthesis (n=24), linked, unsubstituted (EC 2.7.8.12), encoded by tagF.
- 0.001761 cpd15748 + 0.002339 cpd15775 + 0.009356 cpd15752 + 0.00435 cpd15761 + 0.01236 cpd15779 + 0.004866 cpd15746 + 0.006441 cpd15773 + 0.001122 cpd15747 + 0.0005201 cpd15756 + 0.002264 cpd15754 + 0.002997 cpd15781 + 0.008667 cpd15750 + 0.003687 cpd15749 + 0.01149 cpd15777 + 0.0008257 cpd15757 + 0.002032 cpd15764 + 0.0004655 cpd15765 + 0.004053 cpd15759 + 0.003631 cpd15768 + 0.01585 cpd15753 + 0.0005365 cpd15751 + 0.0002227 cpd15769 + 0.00737 cpd15762 + 0.001545 cpd15767 + 0.004889 cpd15776 + 0.002269 cpd15755 + 0.001724 cpd15758 + 0.0002488 cpd15760 + 0.001056 cpd15763 + 0.0007401 cpd15766 + 0.003895 cpd15770 + 0.006599 cpd15771 + 0.0009457 cpd15772 + 0.00148 cpd15774 + 0.0007078 cpd15778 + 0.02094 cpd15780 <=> cpd15670 in the cytoplasm. Lipoteichoic acid biosynthesis, no gene assigned.
- 24 C00029 + cpd15750 <=> 24 C00015 + cpd15759 in the cytoplasm. anteisoheptadecanoyl-lipoteichoic acid synthesis (n=24), linked, glucose substituted (EC 2.4.1.52), encoded by tagE.
- C00001 + C00043 <=> C00015 + C00645 in the cytoplasm. UDP-N-acetyl-D-glucosamine 2-epimerase, encoded by mnaA.
- C00140 <=> C00645 in the cytoplasm. D-Mannitol:NAD+ 2-oxidoreductase, no gene assigned.
- C00001 + C00074 + C00645 => C00009 + C00080 + C00270 in the cytoplasm. N-Acetylneuraminate pyruvate-lyase (pyruvate-phosphorylating), encoded by spsE.
- C00080 + C00002 + C00049 => C00008 + C03082 in the cytoplasm. ATP:L-aspartate 4-phosphotransferase, encoded by dapG or lysCA or thrD.
- C00005 + C03082 => C00009 + C00006 + C00441 in the cytoplasm. L-Aspartate-4-semialdehyde:NADP+ oxidoreductase (phosphorylating), encoded by asd.
- C00003 + C00263 <=> C00080 + C00004 + C00441 in the cytoplasm. L-Homoserine:NAD+ oxidoreductase, encoded by hom.
- C00080 + C00049 => C00011 + C00099 in the cytoplasm. L-Aspartate 1-carboxy-lyase, encoded by panD.
- C00002 + C00099 + C00522 => C00013 + C00020 + C00864 in the cytoplasm. (R)-Pantoate:beta-alanine ligase (AMP-forming), encoded by panC.
- C00002 + C00864 => C00008 + C03492 in the cytoplasm. ATP:pantothenate 4'-phosphotransferase, encoded by coaA or coaX.
- C00063 + C00097 + C03492 => C00013 + C00055 + C04352 in the cytoplasm. phosphopantothenate-cysteine ligase, encoded by coaBC.
- 24 C00513 + cpd15733 <=> 24 C00055 + cpd15751 in the cytoplasm. isotetradecanoyl-lipoteichoic acid synthesis (n=24), linked, unsubstituted (EC 2.7.8.12), encoded by tagF.
- 24 C00513 + cpd15734 <=> 24 C00055 + cpd15752 in the cytoplasm. isopentadecanoyl-lipoteichoic acid synthesis (n=24), linked, unsubstituted (EC 2.7.8.12), encoded by tagF.
- 24 C00513 + cpd15735 <=> 24 C00055 + cpd15753 in the cytoplasm. anteisopentadecanoyl-lipoteichoic acid synthesis (n=24), linked, unsubstituted (EC 2.7.8.12), encoded by tagF.
- 24 C00029 + cpd15753 <=> 24 C00015 + cpd15762 in the cytoplasm. anteisopentadecanoyl-lipoteichoic acid synthesis (n=24), linked, glucose substituted (EC 2.4.1.52), encoded by tagE.
- C00015 + C00342 => C00001 + C00343 + C01346 in the cytoplasm. 2'-Deoxyuridine 5'-diphosphate:oxidized-thioredoxin, encoded by (nrdE and nrdF and nrdI) or (nrdE and nrdF and nrdFB and nrdEB and nrdI).
- C00001 + C00064 => C00014 + C00025 in the cytoplasm. L-Glutamine amidohydrolase, encoded by glsB or glsA.
- C00025 + C00024 => C00080 + C00010 + C00624 in the cytoplasm. Acetyl-CoA:L-glutamate N-acetyltransferase, encoded by argJ.
- C00009 + C00080 + C00136 <=> C00010 + C02527 in the cytoplasm. Butanoyl-CoA:orthophosphate butanoyltransferase, encoded by ptb.
- C00024 + C00136 <=> C00010 + C05269 in the cytoplasm. Acetyl-CoA:acetyl-CoA C-acetyltransferase, encoded by fadA or yhfS or mmgA.
- C00003 + C05268 <=> C00080 + C00004 + C05269 in the cytoplasm. (S)-Hydroxyhexanoyl-CoA:NAD+ oxidoreductase, encoded by fadN.
- C00080 + C00209 => C00011 + C00058 in the cytoplasm. Oxalate carboxy-lyase, encoded by oxdD or oxdC.
- C00003 + C00058 => C00011 + C00004 in the cytoplasm. Formate:NAD+ oxidoreductase, encoded by yrhE or yjgC or yoaE or fdhD.
- C00003 + C00132 <=> C00080 + C00004 + C00067 in the cytoplasm. methanol:NAD+ oxidoreductase, no gene assigned.
- C00067 + C00199 <=> C06019 in the cytoplasm. D-arabino-3-Hexulose 6-phosphate formaldehyde-lyase, encoded by hxlA.
- C06019 <=> C05345 in the cytoplasm. rxn03644, encoded by hxlB.
- C05345 + C00118 <=> C00231 + C00279 in the cytoplasm. D-Fructose 6-phosphate:D-glyceraldehyde-3-phosphate glycolaldehyde transferase, encoded by tktA.
- C00447 <=> C00111 + C00279 in the cytoplasm. Sedoheptulose 1,7-bisphosphate D-glyceraldehyde-3-phosphate-lyase, encoded by fbaA.
- C00111 => C00009 + C00080 + C00546 in the cytoplasm. Glycerone-phosphate phospho-lyase, encoded by mgsA.
- C00080 + C00002 + C00059 => C00013 + C00224 in the cytoplasm. ATP:sulfate adenylyltransferase, encoded by yitA or sat.
- C00002 + C00224 => C00008 + C00053 in the cytoplasm. ATP:adenylylsulfate 3'-phosphotransferase, encoded by yisZ or cysC.
- C00053 + C00342 => C00054 + C11481 + C00343 in the cytoplasm. adenosine 3',5'-bisphosphate,sulfite:oxidized-thioredoxin oxidoreductase, encoded by cysH or yitB.
- C00010 + C03688 <=> C00054 + C00229 in the cytoplasm. CoA:apo-[acyl-carrier-protein] pantetheinephosphotransferase, encoded by acpS and acpA.
- C00001 + C00229 => C01134 + C03688 in the cytoplasm. [Acyl-carrier-protein] 4'-pantetheine-phosphohydrolase, no gene assigned.
- C00002 + C01134 => C00013 + C00882 in the cytoplasm. ATP:pantetheine-4'-phosphate adenylyltransferase, encoded by coaD.
- C00002 + C00882 => C00008 + C00010 in the cytoplasm. ATP:dephospho-CoA 3'-phosphotransferase, encoded by coaE.
- C00080 + C00002 + C00010 + C00249 => C00013 + C00020 + C00154 in the cytoplasm. Palmitate:CoA ligase (AMP-forming), encoded by lcfB or lcfA or ydaB or yhfT or ldeI or pksJ.
- C00010 + C05764 <=> C00154 + C00229 in the cytoplasm. hexadecanoyl-ACP:[acyl-carrier-protein] transferase, encoded by fabD.
- C00024 + C00229 <=> C00010 + C03939 in the cytoplasm. acetyl-CoA:[acyl-carrier-protein] S-acetyltransferase, encoded by (fabHA and fabF) or (fabHB and fabF).
- C00080 + C03939 + C01209 => C00011 + C00229 + C05744 in the cytoplasm. Acyl-[acyl-carrier-protein]:malonyl-[acyl-carrier-protein], encoded by (fabHA and fabF) or (fabHB and fabF).
- C00006 + C04618 <=> C00080 + C00005 + C05744 in the cytoplasm. (3R)-3-Hydroxybutanoyl-[acyl-carrier protein]:NADP+ oxidoreductase, encoded by fabG or efpI or ytkK.
- C00080 + C00062 => C00011 + C00179 in the cytoplasm. L-Arginine carboxy-lyase, encoded by speA or yaaO.
- C00001 + C00179 <=> C00086 + C00134 in the cytoplasm. Agmatine amidinohydrolase, encoded by speB.
- C00134 [extracellular] <=> C00134 [cytoplasm]. T00246, no gene assigned.
- C00001 + C00062 <=> C00086 + C00077 in the cytoplasm. L-Arginine amidinohydrolase, encoded by argI.
- C00026 + C00077 <=> C00025 + C01165 in the cytoplasm. L-Ornithine:2-oxo-acid aminotransferase, encoded by rocD.
- C01165 => C00001 + C00080 + C03912 in the cytoplasm. L-glutamate 5-semialdehyde dehydratase (spontaneous), no gene assigned.
- C00001 + C00029 => C00105 + C00103 in the cytoplasm. UDPglucose pyrophosphohydrolase, encoded by yunD.
- C00002 + C00103 => C00013 + C00498 in the cytoplasm. ATP:alpha-D-glucose-1-phosphate adenyltransferase, encoded by glgD and glgC.
- C00063 + cpd15524 <=> C00013 + cpd15419 in the cytoplasm. CDP-diacylglycerol synthetase (n-C16:0) (EC 2.7.7.41), encoded by cdsA.
- C00065 + cpd15419 => C00080 + C00055 + cpd15555 in the cytoplasm. Phosphatidylserine syntase (n-C16:0) (EC 2.7.8.8), encoded by pssA.
- 24 C00513 + cpd15736 <=> 24 C00055 + cpd15754 in the cytoplasm. isohexadecanoyl-lipoteichoic acid synthesis (n=24), linked, unsubstituted (EC 2.7.8.12), encoded by tagF.
- 24 C00029 + cpd15754 <=> 24 C00015 + cpd15763 in the cytoplasm. isohexadecanoyl-lipoteichoic acid synthesis (n=24), linked, glucose substituted (EC 2.4.1.52), encoded by tagE.
- C00043 + C05897 <=> C00015 + C05898 in the cytoplasm. UDP-N-acetylglucosamine-N-acetylmuramyl-(pentapeptide)pyrophosphoryl-undecaprenol N-acetylglucosamine transferase, encoded by murG.
- C01170 + C01289 <=> C00015 + C04881 in the cytoplasm. UDP-N-acetyl-D-mannosamine:N-acetyl-beta-D-, encoded by tagA.
- 45 C00167 + 45 C00203 <=> 45 C00080 + 45 C00015 + 45 C00105 + cpd15634 in the cytoplasm. teichuronic acid (n=45), unlinked, GalNAc-GlcA repeated, encoded by tuaH and tuaG and tuaF and tuaE and tuaC and tuaB and tuaAn.
- C00080 + C00068 + C00026 => C00011 + C05381 in the cytoplasm. 2-Oxoglutarate:Thiamin diphosphate 2-oxidoreductase(decarboxylating, encoded by odhA.
- C05381 + C15972 <=> C00068 + C16254 in the cytoplasm. 3-Carboxy-1-hydroxypropyl-ThPP:lipoamde, encoded by odhA.
- C00091 + C15973 <=> C00010 + C16254 in the cytoplasm. succinyl-CoA:enzyme N6-(dihydrolipoyl)lysine S-succinyltransferase, encoded by odhB.
- C00080 + C00002 + C00010 + C00164 => C00013 + C00020 + C00332 in the cytoplasm. Acetoacetate:CoA ligase (AMP-forming), encoded by ldeI.
- C00063 + cpd15526 <=> C00013 + cpd15421 in the cytoplasm. CDP-diacylglycerol synthetase (n-C18:0) (EC 2.7.7.41), encoded by cdsA.
- C00065 + cpd15421 => C00080 + C00055 + cpd15557 in the cytoplasm. Phosphatidylserine syntase (n-C18:0) (EC 2.7.8.8), encoded by pssA.
- C00074 + C00043 <=> C00009 + C00080 + C04631 in the cytoplasm. Phosphoenolpyruvate:UDP-N-acetyl-D-glucosamine, encoded by murAA or murAB.
- C00080 + C00826 => C00001 + C00011 + C00079 in the cytoplasm. L-Arogenate hydro-lyase (decarboxylating), no gene assigned.
- C00001 + C06244 => C00014 + C00033 in the cytoplasm. Acetamide amidohydrolase, encoded by mtnU.
- C00001 + C00437 <=> C00033 + C00077 in the cytoplasm. N2-Acetyl-L-ornithine amidohydrolase, encoded by yodQ or thiQ or sndC.
- C00001 + C00003 + C00084 <=> 2 C00080 + C00004 + C00033 in the cytoplasm. Acetaldehyde:NAD+ oxidoreductase, encoded by vdhT or ywdH or dhaS or aldY or aldX.
- C00033 + C00136 <=> C00024 + C00246 in the cytoplasm. Butanoyl-CoA:acetate CoA-transferase, encoded by yodR and yodS.
- C00001 + C00024 + C00036 => C00080 + C00010 + C00158 in the cytoplasm. Citrate oxaloacetate-lyase ((pro-3S)-CH2COO- -> acetyl-CoA), encoded by citZ or citA.
- C00158 <=> C00001 + C00417 in the cytoplasm. citrate hydro-lyase, encoded by citB.
- C00001 + C00007 + C00049 => C00014 + C00027 + C00036 in the cytoplasm. L-Aspartic acid:oxygen oxidoreductase (deaminating), encoded by nadB.
- C00027 + 2 C00051 => 2 C00001 + C00127 in the cytoplasm. Glutathione:hydrogen-peroxide oxidoreductase, encoded by bsaA.
- 2 C00080 + 2 C00051 + cpd01048 <=> C00001 + C00127 + C06697 in the cytoplasm. arsenate reductase, encoded by spxA or mgsR or arsC or yusI.
- C06697 [cytoplasm] <=> C06697 [extracellular]. arsenite transporter via uniport, encoded by arsB or ywrK or arsF.
- 3 C00001 + C00044 => C00013 + C00080 + C00058 + C01304 in the cytoplasm. GTP 7,8-8,9-dihydrolase (pyrophosphate-forming), encoded by ribBA.